# Porphyrin metabolism - Dolichospermum sp. UKL201
KEGG pathway doz00860
Organism: Dolichospermum sp. UKL201 (Prokaryotes > Bacteria > Cyanobacteriota > Dolichospermum)
Derived from the reference map by orthology, which does not show that the pathway is active here.
Only part of this genome's gene assignments is listed here.
Class: Metabolism > Metabolism of cofactors and vitamins

Heme biosynthesis, plants and bacteria, glutamate => heme (module M00121, complete in this genome):
1) L-Glutamate => L-Glutamyl-tRNA(Glu). Reaction R05578.
2) L-Glutamyl-tRNA(Glu) => (S)-4-Amino-5-oxopentanoate. Reaction R04109.
3) (S)-4-Amino-5-oxopentanoate => 5-Aminolevulinate. 5-Aminolevulinate <=> (S)-4-Amino-5-oxopentanoate (R02272, EC 5.4.3.8). Catalysed by glutamate-1-semialdehyde 2,1-aminomutase: hemL (HEP80_04550).
4) 5-Aminolevulinate => Porphobilinogen. 2 5-Aminolevulinate <=> Porphobilinogen + 2 H2O (R00036, EC 4.2.1.24). Catalysed by porphobilinogen synthase: hemB (HEP80_11220), hemB (HEP80_20710).
5) Porphobilinogen => Hydroxymethylbilane. 4 Porphobilinogen + H2O <=> Hydroxymethylbilane + 4 Ammonia (R00084, EC 2.5.1.61). Catalysed by hydroxymethylbilane synthase: hemC (HEP80_18565).
6) Hydroxymethylbilane => Uroporphyrinogen III. Reaction R03165.
7) Uroporphyrinogen III => Coproporphyrinogen III. Reaction R03197.
8) Coproporphyrinogen III => Protoporphyrinogen IX. Coproporphyrinogen III + Oxygen <=> Protoporphyrinogen IX + 2 CO2 + 2 H2O (R03220, EC 1.3.3.3). Catalysed by coproporphyrinogen III oxidase: hemF (HEP80_11170).
9) Protoporphyrinogen IX => Protoporphyrin. Protoporphyrinogen IX + 3 Acceptor <=> Protoporphyrin + 3 Reduced acceptor (R12605, EC 1.3.99.-). Catalysed by protoporphyrinogen IX oxidase: hemJ (HEP80_04300).
10) Protoporphyrin => Heme. Reaction R00310.

Cobalamin biosynthesis, anaerobic, uroporphyrinogen III => sirohydrochlorin => cobyrinate a,c-diamide (module M00924, partly present):
1) Uroporphyrinogen III => Precorrin 2. 2 S-Adenosyl-L-methionine + Uroporphyrinogen III <=> 2 S-Adenosyl-L-homocysteine + Precorrin 2 (R03194, EC 2.1.1.107). Catalysed by uroporphyrin-III C-methyltransferase: cobA (HEP80_07280).
2) Precorrin 2 => Sirohydrochlorin. Reaction R03947.
3) Sirohydrochlorin => Cobalt-sirohydrochlorin. Reaction R05807.
4) Cobalt-sirohydrochlorin => Cobalt-factor III. Cobalt-sirohydrochlorin + S-Adenosyl-L-methionine <=> Cobalt-factor III + S-Adenosyl-L-homocysteine (R05808, EC 2.1.1.151). Catalysed by precorrin-2/cobalt-factor-2 C20-methyltransferase: HEP80_03295.
5) Cobalt-factor III => Cobalt-precorrin 4. S-Adenosyl-L-methionine + Cobalt-factor III + Reduced acceptor <=> S-Adenosyl-L-homocysteine + Cobalt-precorrin 4 + Acceptor (R11580, EC 2.1.1.272). Catalysed by cobalt-precorrin 5A hydrolase / cobalt-factor III methyltransferase / precorrin-3B C17-methyltransferase: cobJ (HEP80_03300).
6) Cobalt-precorrin 4 => Cobalt-precorrin 5A. Cobalt-precorrin 4 + S-Adenosyl-L-methionine <=> Cobalt-precorrin 5A + S-Adenosyl-L-homocysteine (R05810, EC 2.1.1.271). Catalysed by precorrin-4/cobalt-precorrin-4 C11-methyltransferase: cobM (HEP80_18610).
7) Cobalt-precorrin 5A => Cobalt-precorrin 5B. Cobalt-precorrin 5A + H2O <=> Cobalt-precorrin 5B + Acetaldehyde (R07772, EC 3.7.1.12). Catalysed by cobalt-precorrin 5A hydrolase / cobalt-factor III methyltransferase / precorrin-3B C17-methyltransferase: cobJ.
8) Cobalt-precorrin 5B => Cobalt-precorrin 6. Reaction R07773.
9) Cobalt-precorrin 6 => Cobalt-dihydro-precorrin 6. Reaction R05812.
10) Cobalt-dihydro-precorrin 6 => Cobalt-precorrin 7. Cobalt-dihydro-precorrin 6 + S-Adenosyl-L-methionine <=> Cobalt-precorrin 7 + S-Adenosyl-L-homocysteine + CO2 (R07774, EC 2.1.1.196). Catalysed by precorrin-6B C5,15-methyltransferase / cobalt-precorrin-6B C5,C15-methyltransferase: cbiE (HEP80_03255); cobalt-precorrin-6B (C15)-methyltransferase: cbiT (HEP80_09265).
11) Cobalt-precorrin 7 => Cobalt-precorrin 8. Cobalt-precorrin 7 + S-Adenosyl-L-methionine <=> Cobalt-precorrin 8 + S-Adenosyl-L-homocysteine (R07775, EC 2.1.1.289). Catalysed by precorrin-6B C5,15-methyltransferase / cobalt-precorrin-6B C5,C15-methyltransferase: cbiE.
12) Cobalt-precorrin 8 => Cobyrinate. Reaction R05814.
13) Cobyrinate => Cob(II)yrinate a,c diamide. Cobyrinate + 2 L-Glutamine + 2 ATP + 2 H2O <=> Cob(II)yrinate a,c diamide + 2 L-Glutamate + 2 ADP + 2 Orthophosphate (R05815, EC 6.3.5.11). Catalysed by cobyrinic acid a,c-diamide synthase: HEP80_03590.

Cobalamin biosynthesis, aerobic, uroporphyrinogen III => precorrin 2 => cobyrinate a,c-diamide (module M00925, partly present):
1) Uroporphyrinogen III => Precorrin 2. Reaction R03194 (cobA), as in step 1 of module M00924.
2) Precorrin 2 => Precorrin 3A. S-Adenosyl-L-methionine + Precorrin 2 <=> S-Adenosyl-L-homocysteine + Precorrin 3A + H+ (R03948, EC 2.1.1.130). Catalysed by precorrin-2/cobalt-factor-2 C20-methyltransferase: HEP80_03295.
3) Precorrin 3A => Precorrin 3B. Reaction R05217.
4) Precorrin 3B => Precorrin 4. S-Adenosyl-L-methionine + Precorrin 3B <=> S-Adenosyl-L-homocysteine + Precorrin 4 (R05180, EC 2.1.1.131). Catalysed by cobalt-precorrin 5A hydrolase / cobalt-factor III methyltransferase / precorrin-3B C17-methyltransferase: cobJ.
5) Precorrin 4 => Precorrin 5. S-Adenosyl-L-methionine + Precorrin 4 <=> S-Adenosyl-L-homocysteine + Precorrin 5 (R05181, EC 2.1.1.133). Catalysed by precorrin-4/cobalt-precorrin-4 C11-methyltransferase: cobM.
6) Precorrin 5 => Precorrin 6X. Reaction R05219.
7) Precorrin 6X => Precorrin 6Y. Reaction R05150.
8) Precorrin 6Y => Precorrin 8X. 2 S-Adenosyl-L-methionine + Precorrin 6Y <=> 2 S-Adenosyl-L-homocysteine + Precorrin 8X + CO2 (R05149, EC 2.1.1.132). Catalysed by precorrin-6B C5,15-methyltransferase / cobalt-precorrin-6B C5,C15-methyltransferase: cbiE.
9) Precorrin 8X => Hydrogenobyrinate. Reaction R05177.
10) Hydrogenobyrinate => Hydrogenobyrinate a,c diamide. Hydrogenobyrinate + 2 L-Glutamine + 2 ATP + 2 H2O <=> Hydrogenobyrinate a,c diamide + 2 Orthophosphate + 2 L-Glutamate + 2 ADP (R05224, EC 6.3.5.9). Catalysed by cobyrinic acid a,c-diamide synthase: HEP80_03590.
11) Hydrogenobyrinate a,c diamide => Cob(II)yrinate a,c diamide. Hydrogenobyrinate a,c diamide + Cobalt ion + ATP + H2O <=> Cob(II)yrinate a,c diamide + Orthophosphate + ADP + H+ (R05227, EC 6.6.1.2). Catalysed by cobaltochelatase CobN: cobN (HEP80_16040).

Further reactions:
* Adenosyl cobyrinate a,c diamide => Adenosyl cobyrinate hexaamide. Adenosyl cobyrinate a,c diamide + 4 L-Glutamine + 4 ATP + 4 H2O <=> Adenosyl cobyrinate hexaamide + 4 L-Glutamate + 4 Orthophosphate + 4 ADP (R05225, EC 6.3.5.10). Catalysed by adenosylcobyric acid synthase: cobQ (HEP80_19270).
* Adenosyl cobinamide => Adenosyl cobinamide phosphate. Adenosyl cobinamide + ATP <=> Adenosyl cobinamide phosphate + ADP (R05221, EC 2.7.1.156). Catalysed by adenosylcobinamide kinase / adenosylcobinamide-phosphate guanylyltransferase: cobU (HEP80_13235).
* Adenosyl cobinamide => Adenosyl cobinamide phosphate. Adenosyl cobinamide + GTP <=> Adenosyl cobinamide phosphate + GDP (R06558, EC 2.7.1.156). Catalysed by adenosylcobinamide kinase / adenosylcobinamide-phosphate guanylyltransferase: cobU.
* Adenosyl cobinamide phosphate => Adenosine-GDP-cobinamide. Adenosyl cobinamide phosphate + GTP <=> Adenosine-GDP-cobinamide + Diphosphate (R05222, EC 2.7.7.62). Catalysed by adenosylcobinamide kinase / adenosylcobinamide-phosphate guanylyltransferase: cobU.
* Adenosine-GDP-cobinamide + alpha-Ribazole => Cobamide coenzyme. Cobamide coenzyme + GMP <=> Adenosine-GDP-cobinamide + alpha-Ribazole (R05223, EC 2.7.8.26). Catalysed by adenosylcobinamide-GDP ribazoletransferase: HEP80_14875.
* Protoporphyrin => Magnesium protoporphyrin. ATP + Protoporphyrin + Magnesium cation + H2O <=> ADP + Orthophosphate + Magnesium protoporphyrin + 2 H+ (R03877, EC 6.6.1.1). Catalysed by magnesium chelatase subunit D: bchD (HEP80_06440); magnesium chelatase subunit I: bchI (HEP80_14945).
* Magnesium protoporphyrin => Magnesium protoporphyrin monomethyl ester. S-Adenosyl-L-methionine + Magnesium protoporphyrin <=> S-Adenosyl-L-homocysteine + Magnesium protoporphyrin monomethyl ester (R04237, EC 2.1.1.11). Catalysed by magnesium-protoporphyrin O-methyltransferase: HEP80_04850.
* Magnesium protoporphyrin monomethyl ester => 13(1)-Hydroxy-magnesium-protoporphyrin IX 13-monomethyl ester. Magnesium protoporphyrin monomethyl ester + NADPH + H+ + Oxygen <=> 13(1)-Hydroxy-magnesium-protoporphyrin IX 13-monomethyl ester + NADP+ + H2O (R06265, EC 1.14.13.81). Catalysed by magnesium-protoporphyrin IX monomethyl ester (oxidative) cyclase: acsF (HEP80_02640), acsF (HEP80_24665).
* 13(1)-Hydroxy-magnesium-protoporphyrin IX 13-monomethyl ester => 13(1)-Oxo-magnesium-protoporphyrin IX 13-monomethyl ester. 13(1)-Hydroxy-magnesium-protoporphyrin IX 13-monomethyl ester + NADPH + H+ + Oxygen <=> 13(1)-Oxo-magnesium-protoporphyrin IX 13-monomethyl ester + NADP+ + 2 H2O (R06266, EC 1.14.13.81). Catalysed by magnesium-protoporphyrin IX monomethyl ester (oxidative) cyclase: acsF.
* 13(1)-Oxo-magnesium-protoporphyrin IX 13-monomethyl ester => Divinylprotochlorophyllide. 13(1)-Oxo-magnesium-protoporphyrin IX 13-monomethyl ester + NADPH + H+ + Oxygen <=> Divinylprotochlorophyllide + NADP+ + 2 H2O (R06267, EC 1.14.13.81). Catalysed by magnesium-protoporphyrin IX monomethyl ester (oxidative) cyclase: acsF.
* Chlorophyllide => Chlorophyll a. Chlorophyllide + Phytyl diphosphate <=> Chlorophyll a + Diphosphate (R06284, EC 2.5.1.62). Catalysed by chlorophyll/bacteriochlorophyll a synthase: chlG (HEP80_15585).
* Bacteriochlorophyllide b => Geranylgeranyl bacteriochlorophyllide b. Bacteriochlorophyllide b + Geranylgeranyl diphosphate <=> Geranylgeranyl bacteriochlorophyllide b + Diphosphate (R11517, EC 2.5.1.133). Catalysed by chlorophyll/bacteriochlorophyll a synthase: chlG.
* Geranylgeranyl bacteriochlorophyllide b => Bacteriochlorophyll b. Geranylgeranyl bacteriochlorophyllide b + 3 NADPH + 3 H+ <=> Bacteriochlorophyll b + 3 NADP+ (R11518, EC 1.3.1.111). Catalysed by geranylgeranyl diphosphate/geranylgeranyl-bacteriochlorophyllide a reductase: chlP (HEP80_19655).
* Bacteriochlorophyllide a => Geranylgeranyl bacteriochlorophyllide a. Geranylgeranyl diphosphate + Bacteriochlorophyllide a <=> Geranylgeranyl bacteriochlorophyllide a + Diphosphate (R11514, EC 2.5.1.133). Catalysed by chlorophyll/bacteriochlorophyll a synthase: chlG.
* Geranylgeranyl bacteriochlorophyllide a => Bacteriochlorophyll a. Bacteriochlorophyll a + 3 NADP+ <=> Geranylgeranyl bacteriochlorophyllide a + 3 NADPH + 3 H+ (R11226, EC 1.3.1.111). Catalysed by geranylgeranyl diphosphate/geranylgeranyl-bacteriochlorophyllide a reductase: chlP.
* Chlorophyllide b => Chlorophyll b. Chlorophyllide b + Phytyl diphosphate <=> Chlorophyll b + Diphosphate (R09067, EC 2.5.1.62). Catalysed by chlorophyll/bacteriochlorophyll a synthase: chlG.
* Heme O => Heme A. Heme O + H2O + 2 Acceptor <=> Heme A + 2 Reduced acceptor (R07412, EC 1.17.99.9). Catalysed by heme a synthase: HEP80_10620.

Modules complete in this genome:
* Heme biosynthesis, plants and bacteria, glutamate => heme (M00121)
